Ether lipid metabolism in Xanthomonas axonopodis pv. citri (strain 306)
Subsystem of Path2Models BMID000000141738, a genome-scale metabolic model of Xanthomonas axonopodis pv. citri (strain 306). It holds 6 reactions and 3 genes.
The model assigns no subsystems; reactions are grouped by the KEGG pathway of their KEGG reaction, so a group may be only a fragment of its pathway. Arrows are two-way because the pipeline did not curate directions.

1. Plasmanylcholine 2-acylhydrolase (MNXR47457_i), EC 3.1.1.4
   1-alkyl-sn-glycero-3-phosphocholine + fatty acid anion <=> 2-acyl-1-alkyl-sn-glycero-3-phosphocholine + H2O  (intracellular)
   Genes: XAC1463

2. Acyl-CoA:1-alkyl-sn-glycero-3-phosphocholine O-acyltransferase (MNXR7814_i), EC 2.3.1.23, 2.3.1.63
   1-alkyl-sn-glycero-3-phosphocholine + acyl-CoA <=> CoA + 2-acyl-1-alkyl-sn-glycero-3-phosphocholine  (intracellular)
   Genes: XAC1463

3. Plasmenylethanolamine 2-acylhydrolase (MNXR36416_i), EC 3.1.1.4
   1-(alk-1-enyl)-sn-glycero-3-phosphoethanolamine + fatty acid anion <=> 1-(alk-1-enyl)-2-acyl-sn-glycero-3-phosphoethanolamine + H2O  (intracellular)
   Genes: XAC1463

4. Plasmenylethanolamine ethanolamine phosphohydrolase (MNXR17265_i), EC 3.1.4.3
   H(+) + phosphoethanolamine + 1-O-(alk-1-enyl)-2-O-acylglycerol <=> 1-(alk-1-enyl)-2-acyl-sn-glycero-3-phosphoethanolamine + H2O  (intracellular)
   Genes: XAC1024 or XAC3160

5. Acyl-CoA:1-alkenylglycerophosphoethanolamine O-acyltransferase (MNXR26371_i), EC 2.3.1.121
   CoA + 1-(alk-1-enyl)-2-acyl-sn-glycero-3-phosphoethanolamine <=> acyl-CoA + 1-(alk-1-enyl)-sn-glycero-3-phosphoethanolamine  (intracellular)
   Genes: XAC1463

6. R07384 (MNXR17268_i), EC 2.7.8.1
   H(+) + 1-(alk-1-enyl)-2-acyl-sn-glycero-3-phosphoethanolamine + CMP <=> 1-O-(alk-1-enyl)-2-O-acylglycerol + CDP-ethanolamine(1-)  (intracellular)
   Genes: XAC1024 or XAC3160